Biosynthesis of secondary metabolites - Ligilactobacillus murinus
KEGG pathway lmur01110
Organism: Ligilactobacillus murinus (Prokaryotes > Bacteria > Bacilli > Ligilactobacillus)
Genes are placed on KEGG's reference pathway by orthology. The organism may not use every step.
Only part of this genome's gene assignments is listed here.
Class: Pathway map

[Threonine biosynthesis, aspartate => homoserine => threonine (module M00018, complete in this genome)]
1) L-Aspartate <=> 4-Phospho-L-aspartate. ATP + L-Aspartate <=> ADP + 4-Phospho-L-aspartate (R00480, EC 2.7.2.4). Catalysed by aspartate kinase: CPS94_09015.
2) 4-Phospho-L-aspartate <=> L-Aspartate 4-semialdehyde. L-Aspartate 4-semialdehyde + Orthophosphate + NADP+ <=> 4-Phospho-L-aspartate + NADPH + H+ (R02291, EC 1.2.1.11). Catalysed by aspartate-semialdehyde dehydrogenase: CPS94_03295.
3) L-Aspartate 4-semialdehyde <=> L-Homoserine. L-Homoserine + NAD+ <=> L-Aspartate 4-semialdehyde + NADH + H+ (R01773, EC 1.1.1.3). Catalysed by homoserine dehydrogenase: CPS94_09025. Alternatively: L-Homoserine + NADP+ <=> L-Aspartate 4-semialdehyde + NADPH + H+ (R01775, EC 1.1.1.3). Catalysed by homoserine dehydrogenase: CPS94_09025.
4) L-Homoserine <=> O-Phospho-L-homoserine. ATP + L-Homoserine <=> ADP + O-Phospho-L-homoserine (R01771, EC 2.7.1.39). Catalysed by homoserine kinase: CPS94_09030.
5) O-Phospho-L-homoserine <=> L-Threonine. O-Phospho-L-homoserine + H2O <=> L-Threonine + Orthophosphate (R01466, EC 4.2.3.1). Catalysed by threonine synthase: CPS94_09020.

[dTDP-L-Rha biosynthesis, Glc-1P => dTDP-L-Rha (module M00793, complete in this genome)]
1) D-Glucose 1-phosphate <=> dTDP-glucose. dTTP + D-Glucose 1-phosphate <=> Diphosphate + dTDP-glucose (R02328, EC 2.7.7.24). Catalysed by glucose-1-phosphate thymidylyltransferase: CPS94_09110, rfbA (CPS94_09655).
2) dTDP-glucose <=> dTDP-4-oxo-6-deoxy-D-glucose. dTDP-glucose <=> dTDP-4-oxo-6-deoxy-D-glucose + H2O (R06513, EC 4.2.1.46). Catalysed by dTDP-glucose 4,6-dehydratase: rfbB (CPS94_09665).
3) dTDP-4-oxo-6-deoxy-D-glucose <=> dTDP-4-dehydro-beta-L-rhamnose (R06514, EC 5.1.3.13). Catalysed by dTDP-4-dehydrorhamnose 3,5-epimerase: rfbC (CPS94_09660).
4) dTDP-4-dehydro-beta-L-rhamnose <=> dTDP-L-rhamnose. dTDP-L-rhamnose + NADP+ <=> dTDP-4-dehydro-beta-L-rhamnose + NADPH + H+ (R02777, EC 1.1.1.133). Catalysed by dTDP-4-dehydrorhamnose reductase: rfbD (CPS94_09670).

[C10-C20 isoprenoid biosynthesis, bacteria (module M00364, complete in this genome)]
1) Dimethylallyl diphosphate + Isopentenyl diphosphate <=> Geranyl diphosphate. Dimethylallyl diphosphate + Isopentenyl diphosphate <=> Diphosphate + Geranyl diphosphate (R01658, EC 2.5.1.1). Catalysed by geranylgeranyl diphosphate synthase, type II: CPS94_03985.
2) Geranyl diphosphate + Isopentenyl diphosphate <=> trans,trans-Farnesyl diphosphate. Geranyl diphosphate + Isopentenyl diphosphate <=> Diphosphate + trans,trans-Farnesyl diphosphate (R02003, EC 2.5.1.10). Catalysed by geranylgeranyl diphosphate synthase, type II: CPS94_03985.
3) trans,trans-Farnesyl diphosphate + Isopentenyl diphosphate <=> Geranylgeranyl diphosphate. trans,trans-Farnesyl diphosphate + Isopentenyl diphosphate <=> Diphosphate + Geranylgeranyl diphosphate (R02061, EC 2.5.1.29). Catalysed by geranylgeranyl diphosphate synthase, type II: CPS94_03985.

[Cysteine biosynthesis, serine => cysteine (module M00021, complete in this genome)]
1) L-Serine <=> O-Acetyl-L-serine. L-Serine + Acetyl-CoA <=> O-Acetyl-L-serine + CoA (R00586, EC 2.3.1.30). Catalysed by serine O-acetyltransferase: CPS94_09080.
2) O-Acetyl-L-serine + Hydrogen sulfide <=> L-Cysteine. O-Acetyl-L-serine + Hydrogen sulfide <=> L-Cysteine + Acetate (R00897, EC 2.5.1.47). Catalysed by cysteine synthase: CPS94_00275, cysK (CPS94_09085).

[Lysine biosynthesis, DAP aminotransferase pathway, aspartate => lysine (module M00527, partly present)]
1) L-Aspartate <=> 4-Phospho-L-aspartate. Reaction R00480 (CPS94_09015), as in step 1 of module M00018.
2) 4-Phospho-L-aspartate <=> L-Aspartate 4-semialdehyde. Reaction R02291 (CPS94_03295), as in step 2 of module M00018.
3) L-Aspartate 4-semialdehyde <=> (2S,4S)-4-Hydroxy-2,3,4,5-tetrahydrodipicolinate. L-Aspartate 4-semialdehyde + Pyruvate <=> (2S,4S)-4-Hydroxy-2,3,4,5-tetrahydrodipicolinate + H2O (R10147, EC 4.3.3.7). Catalysed by 4-hydroxy-tetrahydrodipicolinate synthase: CPS94_03285.
4) (2S,4S)-4-Hydroxy-2,3,4,5-tetrahydrodipicolinate <=> 2,3,4,5-Tetrahydrodipicolinate. 2,3,4,5-Tetrahydrodipicolinate + NAD+ + H2O <=> (2S,4S)-4-Hydroxy-2,3,4,5-tetrahydrodipicolinate + NADH + H+ (R04198, EC 1.17.1.8). Catalysed by 4-hydroxy-tetrahydrodipicolinate reductase: CPS94_03290. Alternatively: 2,3,4,5-Tetrahydrodipicolinate + NADP+ + H2O <=> (2S,4S)-4-Hydroxy-2,3,4,5-tetrahydrodipicolinate + NADPH + H+ (R04199, EC 1.17.1.8). Catalysed by 4-hydroxy-tetrahydrodipicolinate reductase: CPS94_03290.
5) 2,3,4,5-Tetrahydrodipicolinate <=> LL-2,6-Diaminoheptanedioate. Reaction R07613.
6) LL-2,6-Diaminoheptanedioate <=> meso-2,6-Diaminoheptanedioate (R02735, EC 5.1.1.7). Catalysed by diaminopimelate epimerase: CPS94_03265.
7) meso-2,6-Diaminoheptanedioate <=> L-Lysine. meso-2,6-Diaminoheptanedioate <=> L-Lysine + CO2 (R00451, EC 4.1.1.20). Catalysed by diaminopimelate decarboxylase: lysA (CPS94_03270).

[C5 isoprenoid biosynthesis, mevalonate pathway (module M00095, partly present)]
1) Acetyl-CoA <=> Acetoacetyl-CoA. Reaction R00238.
2) Acetoacetyl-CoA + Acetyl-CoA <=> (S)-3-Hydroxy-3-methylglutaryl-CoA. (S)-3-Hydroxy-3-methylglutaryl-CoA + CoA <=> Acetyl-CoA + H2O + Acetoacetyl-CoA (R01978, EC 2.3.3.10). Catalysed by hydroxymethylglutaryl-CoA synthase: CPS94_04600.
3) (S)-3-Hydroxy-3-methylglutaryl-CoA <=> (R)-Mevalonate. Reaction R02082.
4) (R)-Mevalonate <=> (R)-5-Phosphomevalonate. ATP + (R)-Mevalonate <=> ADP + (R)-5-Phosphomevalonate (R02245, EC 2.7.1.36). Catalysed by mevalonate kinase: mvk (CPS94_03705).
5) (R)-5-Phosphomevalonate <=> (R)-5-Diphosphomevalonate. ATP + (R)-5-Phosphomevalonate <=> ADP + (R)-5-Diphosphomevalonate (R03245, EC 2.7.4.2). Catalysed by phosphomevalonate kinase: CPS94_03715.
6) (R)-5-Diphosphomevalonate <=> Isopentenyl diphosphate. ATP + (R)-5-Diphosphomevalonate <=> ADP + Orthophosphate + Isopentenyl diphosphate + CO2 (R01121, EC 4.1.1.33). Catalysed by diphosphomevalonate decarboxylase: mvaD (CPS94_03710).
7) Isopentenyl diphosphate <=> Dimethylallyl diphosphate (R01123, EC 5.3.3.2). Catalysed by isopentenyl-diphosphate Delta-isomerase: CPS94_03720.

[Ornithine-ammonia cycle (module M00978, partly present)]
1) Ammonia <=> L-Glutamine. ATP + L-Glutamate + Ammonia <=> ADP + Orthophosphate + L-Glutamine (R00253, EC 6.3.1.2). Catalysed by glutamine synthetase: glnA (CPS94_04300).
2) L-Glutamine <=> Carbamoyl phosphate. 2 ATP + L-Glutamine + HCO3- + H2O <=> 2 ADP + Orthophosphate + L-Glutamate + Carbamoyl phosphate (R00575, EC 6.3.5.5). Catalysed by carbamoyl-phosphate synthase large subunit: CPS94_03560; carbamoyl-phosphate synthase small subunit: CPS94_03565.
3) Carbamoyl phosphate <=> L-Citrulline. Reaction R01398.
4) L-Citrulline <=> N-(L-Arginino)succinate. ATP + L-Citrulline + L-Aspartate <=> AMP + Diphosphate + N-(L-Arginino)succinate (R01954, EC 6.3.4.5). Catalysed by argininosuccinate synthase: CPS94_00785.
5) N-(L-Arginino)succinate <=> L-Arginine. N-(L-Arginino)succinate <=> Fumarate + L-Arginine (R01086, EC 4.3.2.1). Catalysed by argininosuccinate lyase: argH (CPS94_00780).
6) L-Arginine <=> CO2 + Ammonia. Reaction R13308.

[Trehalose biosynthesis, D-glucose-1P => trehalose (module M00565, partly present)]
1) D-Glucose 1-phosphate <=> ADP-glucose. ATP + D-Glucose 1-phosphate <=> Diphosphate + ADP-glucose (R00948, EC 2.7.7.27). Catalysed by glucose-1-phosphate adenylyltransferase: glgD (CPS94_06170), CPS94_06175.
2) ADP-glucose <=> Amylose. ADP-glucose + Amylose <=> ADP + Amylose (R02421, EC 2.4.1.21). Catalysed by starch synthase: CPS94_06165.
3) Amylose <=> Starch (R02110, EC 2.4.1.18). Catalysed by 1,4-alpha-glucan branching enzyme: CPS94_06180.
4) Starch <=> Maltodextrin. Reaction R11261.
5) Maltodextrin <=> 1-alpha-D-[(1->4)-alpha-D-Glucosyl](n-1)-alpha-D-glucopyranoside. Reaction R01824.
6) 1-alpha-D-[(1->4)-alpha-D-Glucosyl](n-1)-alpha-D-glucopyranoside <=> alpha,alpha-Trehalose. Reaction R11256.

[Further reactions]
  (S)-3-Hydroxy-3-methylglutaryl-CoA <=> (R)-Mevalonate. (R)-Mevalonate + CoA + 2 NAD+ <=> (S)-3-Hydroxy-3-methylglutaryl-CoA + 2 NADH + 2 H+ (R02081, EC 1.1.1.88). Catalysed by hydroxymethylglutaryl-CoA reductase: CPS94_00690.
  2-Succinylbenzoate <=> 2-Succinylbenzoyl-CoA. ATP + 2-Succinylbenzoate + CoA <=> AMP + Diphosphate + 2-Succinylbenzoyl-CoA (R04030, EC 6.2.1.26). Catalysed by o-succinylbenzoate---CoA ligase: menE (CPS94_10450).
  2-Succinylbenzoyl-CoA <=> 1,4-Dihydroxy-2-naphthoyl-CoA. 2-Succinylbenzoyl-CoA <=> 1,4-Dihydroxy-2-naphthoyl-CoA + H2O (R07263, EC 4.1.3.36). Catalysed by naphthoate synthase: CPS94_10455.
  1,4-Dihydroxy-2-naphthoyl-CoA <=> 1,4-Dihydroxy-2-naphthoate. 1,4-Dihydroxy-2-naphthoyl-CoA + H2O <=> 1,4-Dihydroxy-2-naphthoate + CoA (R07262, EC 3.1.2.28). Catalysed by 1,4-dihydroxy-2-naphthoyl-CoA hydrolase: CPS94_10460.
  Pyruvate <=> (S)-2-Acetolactate. (S)-2-Acetolactate + CO2 <=> 2 Pyruvate (R00226, EC 2.2.1.6). Catalysed by acetolactate synthase I/II/III large subunit: CPS94_10305.
  3-Methyl-2-oxobutanoic acid <=> L-Valine. L-Valine + 2-Oxoglutarate <=> 3-Methyl-2-oxobutanoic acid + L-Glutamate (R01214, EC 2.6.1.42). Catalysed by branched-chain amino acid aminotransferase: CPS94_09415.
  2-Oxobutanoate <=> (S)-2-Aceto-2-hydroxybutanoate. Pyruvate + 2-Oxobutanoate <=> (S)-2-Aceto-2-hydroxybutanoate + CO2 (R08648, EC 2.2.1.6). Catalysed by acetolactate synthase I/II/III large subunit: CPS94_10305.
  (S)-3-Methyl-2-oxopentanoic acid <=> L-Isoleucine. L-Isoleucine + 2-Oxoglutarate <=> (S)-3-Methyl-2-oxopentanoic acid + L-Glutamate (R02199, EC 2.6.1.42). Catalysed by branched-chain amino acid aminotransferase: CPS94_09415.
  Protoporphyrin <=> Heme. Protoporphyrin + Fe2+ <=> Heme + 2 H+ (R00310, EC 4.98.1.1). Catalysed by protoporphyrin/coproporphyrin ferrochelatase: CPS94_09065.
  2-Phosphoglycolate <=> Glycolate. 2-Phosphoglycolate + H2O <=> Glycolate + Orthophosphate (R01334, EC 3.1.3.18). Catalysed by phosphoglycolate phosphatase: CPS94_07580.
  Glycine <=> L-Serine. 5,10-Methylenetetrahydrofolate + Glycine + H2O <=> Tetrahydrofolate + L-Serine (R00945, EC 2.1.2.1). Catalysed by glycine hydroxymethyltransferase: glyA (CPS94_05620).
  Glycine <=> Ammonia. Glycine + Tetrahydrofolate + NAD+ <=> 5,10-Methylenetetrahydrofolate + Ammonia + CO2 + NADH + H+ (R01221, EC 1.4.1.27). Catalysed by dihydrolipoyl dehydrogenase: lpdA (CPS94_00755).
  5-Amino-6-(5'-phospho-D-ribitylamino)uracil <=> 5-Amino-6-(1-D-ribitylamino)uracil. 5-Amino-6-(5'-phospho-D-ribitylamino)uracil + H2O <=> 5-Amino-6-(1-D-ribitylamino)uracil + Orthophosphate (R07280, EC 3.1.3.104). Catalysed by 5-amino-6-(5-phospho-D-ribitylamino)uracil phosphatase: CPS94_03775.
  Riboflavin <=> FMN. ATP + Riboflavin <=> ADP + FMN (R00549, EC 2.7.1.26). Catalysed by riboflavin kinase / FMN adenylyltransferase: ribF (CPS94_02755).
  FMN <=> FAD. ATP + FMN <=> Diphosphate + FAD (R00161, EC 2.7.7.2). Catalysed by riboflavin kinase / FMN adenylyltransferase: ribF.
  1,4-Dihydroxy-2-naphthoate + all-trans-Polyprenyl diphosphate <=> Demethylmenaquinol. all-trans-Polyprenyl diphosphate + 1,4-Dihydroxy-2-naphthoate <=> Demethylmenaquinol + Diphosphate + CO2 (R10757, EC 2.5.1.74). Catalysed by 1,4-dihydroxy-2-naphthoate polyprenyltransferase: CPS94_00465, CPS94_10670.
  D-Fructose 6-phosphate <=> D-Mannose 6-phosphate. D-Mannose 6-phosphate <=> D-Fructose 6-phosphate (R00772, EC 5.3.1.8). Catalysed by mannose-6-phosphate isomerase: manA (CPS94_05380).
  4-(Cytidine 5'-diphospho)-2-C-methyl-D-erythritol <=> 2-Phospho-4-(cytidine 5'-diphospho)-2-C-methyl-D-erythritol. 4-(Cytidine 5'-diphospho)-2-C-methyl-D-erythritol + ATP <=> 2-Phospho-4-(cytidine 5'-diphospho)-2-C-methyl-D-erythritol + ADP (R05634, EC 2.7.1.148). Catalysed by 4-diphosphocytidyl-2-C-methyl-D-erythritol kinase: CPS94_00770.
  Anthraniloyl-CoA <=> 2-Methylquinolin-4-ol. Anthraniloyl-CoA + 2 Malonyl-CoA <=> 2-Methylquinolin-4-ol + 3 CO2 + 3 CoA (R12049, EC 2.3.1.-). Catalysed by acyl carrier protein: acpP (CPS94_04205).
  L-Methionine <=> S-Adenosyl-L-methionine. Orthophosphate + Diphosphate + S-Adenosyl-L-methionine <=> ATP + L-Methionine + H2O (R00177, EC 2.5.1.6). Catalysed by S-adenosylmethionine synthetase: CPS94_05805.
  Shikimate <=> Shikimate 3-phosphate. ATP + Shikimate <=> ADP + Shikimate 3-phosphate (R02412, EC 2.7.1.71). Catalysed by shikimate kinase: CPS94_09150.
  Shikimate 3-phosphate <=> 5-O-(1-Carboxyvinyl)-3-phosphoshikimate. Phosphoenolpyruvate + Shikimate 3-phosphate <=> Orthophosphate + 5-O-(1-Carboxyvinyl)-3-phosphoshikimate (R03460, EC 2.5.1.19). Catalysed by 3-phosphoshikimate 1-carboxyvinyltransferase: aroA (CPS94_09145).
  5-O-(1-Carboxyvinyl)-3-phosphoshikimate <=> Chorismate. 5-O-(1-Carboxyvinyl)-3-phosphoshikimate <=> Chorismate + Orthophosphate (R01714, EC 4.2.3.5). Catalysed by chorismate synthase: CPS94_09140.
  N-(5-Phospho-D-ribosyl)anthranilate <=> 1-(2-Carboxyphenylamino)-1-deoxy-D-ribulose 5-phosphate (R03509, EC 5.3.1.24). Catalysed by phosphoribosylanthranilate isomerase: CPS94_07565.
  Chorismate <=> Prephenate (R01715, EC 5.4.99.5). Catalysed by chorismate mutase: CPS94_09135.
  L-Glutamate + L-Cysteine => gamma-L-Glutamyl-L-cysteine. ATP + L-Glutamate + L-Cysteine <=> ADP + Orthophosphate + gamma-L-Glutamyl-L-cysteine (R00894, EC 6.3.2.2). Catalysed by glutamate---cysteine ligase: CPS94_05020, CPS94_10415.
  trans,trans-Farnesyl diphosphate <=> di-trans,poly-cis-Undecaprenyl diphosphate. trans,trans-Farnesyl diphosphate + 8 Isopentenyl diphosphate <=> di-trans,poly-cis-Undecaprenyl diphosphate + 8 Diphosphate (R06447, EC 2.5.1.31). Catalysed by undecaprenyl diphosphate synthase: CPS94_02680.
  Acetyl-CoA <=> Malonyl-CoA. ATP + Acetyl-CoA + HCO3- <=> ADP + Orthophosphate + Malonyl-CoA (R00742, EC 6.4.1.2). Catalysed by acetyl-CoA carboxylase, biotin carboxylase subunit: accC (CPS94_05555); acetyl-CoA carboxylase carboxyl transferase subunit alpha: CPS94_05545; acetyl-CoA carboxylase carboxyl transferase subunit beta: accD (CPS94_05550); acetyl-CoA carboxylase biotin carboxyl carrier protein: accB (CPS94_05565).
  Malonyl-CoA <=> Dodecanoyl-[acyl-carrier protein]. Malonyl-CoA + Acetyl-CoA <=> Dodecanoyl-[acyl-carrier protein] (R11671). Catalysed by 3-oxoacyl-[acyl-carrier protein] reductase: CPS94_02055, CPS94_09795.
  Oxaloacetate <=> Phosphoenolpyruvate. ATP + Oxaloacetate <=> ADP + Phosphoenolpyruvate + CO2 (R00341, EC 4.1.1.49). Catalysed by phosphoenolpyruvate carboxykinase (ATP): CPS94_06260.
  Pyruvate <=> Phosphoenolpyruvate. ATP + Pyruvate <=> ADP + Phosphoenolpyruvate (R00200, EC 2.7.1.40). Catalysed by pyruvate kinase: pyk (CPS94_03260).
  Pyruvate <=> Acetyl-CoA. Pyruvate + CoA + NAD+ <=> Acetyl-CoA + CO2 + NADH + H+ (R00209, EC 1.2.1.104). Catalysed by pyruvate dehydrogenase E1 component subunit alpha: pdhA (CPS94_00740); pyruvate dehydrogenase E1 component subunit beta: CPS94_00745; dihydrolipoyl dehydrogenase: lpdA; pyruvate dehydrogenase E2 component (dihydrolipoyllysine-residue acetyltransferase): CPS94_00750.
  Dimethylallyl diphosphate <=> tRNA containing 6-isopentenyladenosine. Dimethylallyl diphosphate + tRNA adenine <=> Diphosphate + tRNA containing 6-isopentenyladenosine (R01122, EC 2.5.1.75). Catalysed by tRNA dimethylallyltransferase: CPS94_04315.
  (S)-2-Acetolactate <=> (R)-Acetoin. (S)-2-Acetolactate <=> (R)-Acetoin + CO2 (R02948, EC 4.1.1.5). Catalysed by acetolactate decarboxylase: budA (CPS94_10310).
  Diacetyl <=> (S)-Acetoin. Diacetyl + NADH + H+ <=> (S)-Acetoin + NAD+ (R09078, EC 1.1.1.304). Catalysed by meso-butanediol dehydrogenase / (S,S)-butanediol dehydrogenase / diacetyl reductase: CPS94_08435.
  2-Oxoglutarate <=> Succinyl-CoA. 2-Oxoglutarate + CoA + NAD+ <=> Succinyl-CoA + CO2 + NADH + H+ (R08549, EC 1.2.1.105). Catalysed by dihydrolipoyl dehydrogenase: lpdA.
  L-Glutamate <=> L-Glutamyl 5-phosphate. ATP + L-Glutamate <=> ADP + L-Glutamyl 5-phosphate (R00239, EC 2.7.2.11). Catalysed by glutamate 5-kinase: proB (CPS94_10125).
  3-Phospho-D-glycerate <=> 3-Phospho-D-glyceroyl phosphate. ATP + 3-Phospho-D-glycerate <=> ADP + 3-Phospho-D-glyceroyl phosphate (R01512, EC 2.7.2.3). Catalysed by phosphoglycerate kinase: pgk (CPS94_01900).
  L-Serine <=> Pyruvate. L-Serine <=> Pyruvate + Ammonia (R00220, EC 4.3.1.17). Catalysed by L-serine dehydratase: CPS94_01575, sdaAA (CPS94_01580).
  O-Phospho-L-serine <=> 3-Phosphonooxypyruvate. O-Phospho-L-serine + 2-Oxoglutarate <=> 3-Phosphonooxypyruvate + L-Glutamate (R04173, EC 2.6.1.52). Catalysed by phosphoserine aminotransferase: CPS94_07945.
  L-Cystathionine <=> L-Homocysteine. L-Cystathionine + H2O <=> L-Homocysteine + Ammonia + Pyruvate (R01286, EC 4.4.1.13). Catalysed by cysteine-S-conjugate beta-lyase: CPS94_00280; cysteine-S-conjugate beta-lyase: CPS94_10740.
  2-Oxo-5-methylthiopentanoic acid <=> Homomethionine. 2-Oxo-5-methylthiopentanoic acid + L-Amino acid <=> Homomethionine + 2-Oxo acid (R08622, EC 2.6.1.-). Catalysed by branched-chain amino acid aminotransferase: CPS94_09415.
  L-Homocysteine <=> L-Methionine. S-Methyl-L-methionine + L-Homocysteine <=> 2 L-Methionine (R11063, EC 2.1.1.10). Catalysed by homocysteine S-methyltransferase: CPS94_00150.
  2-Phospho-D-glycerate <=> Phosphoenolpyruvate. 2-Phospho-D-glycerate <=> Phosphoenolpyruvate + H2O (R00658, EC 4.2.1.11). Catalysed by enolase 1/2/3: CPS94_01910.
  2-Phospho-D-glycerate <=> 3-Phospho-D-glycerate (R01518, EC 5.4.2.11). Catalysed by 2,3-bisphosphoglycerate-dependent phosphoglycerate mutase: CPS94_06960, CPS94_10745.
  Ammonia <=> L-Glutamine. L-Glutamine + H2O <=> L-Glutamate + Ammonia (R00256, EC 3.5.1.2, 6.3.5.5). Catalysed by carbamoyl-phosphate synthase large subunit: CPS94_03560; carbamoyl-phosphate synthase small subunit: CPS94_03565; phosphoribosylformylglycinamidine synthase subunit PurQ / glutaminase: CPS94_02115.
  L-Proline <=> (S)-1-Pyrroline-5-carboxylate. L-Proline + NAD+ <=> (S)-1-Pyrroline-5-carboxylate + NADH + H+ (R01248, EC 1.5.1.2). Catalysed by pyrroline-5-carboxylate reductase: proC (CPS94_07045).
  L-Proline <=> (S)-1-Pyrroline-5-carboxylate. L-Proline + NADP+ <=> (S)-1-Pyrroline-5-carboxylate + NADPH + H+ (R01251, EC 1.5.1.2). Catalysed by pyrroline-5-carboxylate reductase: proC.
  Phosphatidate <=> CDP-diacylglycerol. CTP + Phosphatidate <=> Diphosphate + CDP-diacylglycerol (R01799, EC 2.7.7.41). Catalysed by phosphatidate cytidylyltransferase: CPS94_02685.
  Phosphatidate <=> 1-Acyl-sn-glycerol 3-phosphate. Phosphatidate + CoA <=> 1-Acyl-sn-glycerol 3-phosphate + Acyl-CoA (R02241, EC 2.3.1.51). Catalysed by 1-acyl-sn-glycerol-3-phosphate acyltransferase: CPS94_03950.
  1,2-Diacyl-sn-glycerol <=> Phosphatidate. ATP + 1,2-Diacyl-sn-glycerol <=> ADP + Phosphatidate (R02240, EC 2.7.1.107). Catalysed by diacylglycerol kinase (ATP): CPS94_01055.
  ADP <=> ATP. ATP + NDP <=> ADP + Nucleoside triphosphate (R00331, EC 2.7.4.6). Catalysed by nucleoside-diphosphate kinase: CPS94_07240.
  L-Glutamate 5-semialdehyde <=> L-Glutamyl 5-phosphate. L-Glutamate 5-semialdehyde + Orthophosphate + NADP+ <=> L-Glutamyl 5-phosphate + NADPH + H+ (R03313, EC 1.2.1.41). Catalysed by glutamate-5-semialdehyde dehydrogenase: CPS94_10130.
  L-Ornithine <=> Putrescine. L-Ornithine <=> Putrescine + CO2 (R00670, EC 4.1.1.17). Catalysed by ornithine decarboxylase: CPS94_00205.
  sn-Glycerol 3-phosphate <=> Glycerone phosphate. sn-Glycerol 3-phosphate + NAD+ <=> Glycerone phosphate + NADH + H+ (R00842, EC 1.1.1.94). Catalysed by glycerol-3-phosphate dehydrogenase (NAD(P)+): CPS94_06455.
  sn-Glycerol 3-phosphate <=> Glycerone phosphate. sn-Glycerol 3-phosphate + NADP+ <=> Glycerone phosphate + NADPH + H+ (R00844, EC 1.1.1.94). Catalysed by glycerol-3-phosphate dehydrogenase (NAD(P)+): CPS94_06455.
  sn-Glycerol 3-phosphate <=> 1-Acyl-sn-glycerol 3-phosphate. Acyl phosphate + sn-Glycerol 3-phosphate <=> 1-Acyl-sn-glycerol 3-phosphate + Orthophosphate (R12241, EC 2.3.1.275). Catalysed by acyl phosphate:glycerol-3-phosphate acyltransferase: CPS94_03425.
  D-Ribulose 5-phosphate <=> D-Xylulose 5-phosphate (R01529, EC 5.1.3.1). Catalysed by ribulose-phosphate 3-epimerase: CPS94_04245.
  D-Fructose 6-phosphate <=> D-Fructose 1,6-bisphosphate. ATP + D-Fructose 6-phosphate <=> ADP + D-Fructose 1,6-bisphosphate (R00756, EC 2.7.1.11). Catalysed by 6-phosphofructokinase 1: pfkA (CPS94_03255).
  D-Fructose 1,6-bisphosphate <=> Glycerone phosphate + D-Glyceraldehyde 3-phosphate (R01068, EC 4.1.2.13). Catalysed by fructose-bisphosphate aldolase, class II: fba (CPS94_06120).
  D-Glyceraldehyde 3-phosphate <=> Glycerone phosphate (R01015, EC 5.3.1.1). Catalysed by triosephosphate isomerase (TIM): CPS94_01905.
  D-Glyceraldehyde 3-phosphate <=> 3-Phospho-D-glyceroyl phosphate. D-Glyceraldehyde 3-phosphate + Orthophosphate + NAD+ <=> 3-Phospho-D-glyceroyl phosphate + NADH + H+ (R01061, EC 1.2.1.12). Catalysed by glyceraldehyde 3-phosphate dehydrogenase (phosphorylating): gap (CPS94_01895).
  D-Ribose 5-phosphate <=> 5-Phospho-alpha-D-ribose 1-diphosphate. ATP + D-Ribose 5-phosphate <=> AMP + 5-Phospho-alpha-D-ribose 1-diphosphate (R01049, EC 2.7.6.1). Catalysed by ribose-phosphate pyrophosphokinase: CPS94_00800, CPS94_06680.
  D-Ribose 5-phosphate <=> D-Ribulose 5-phosphate (R01056, EC 5.3.1.6). Catalysed by ribose 5-phosphate isomerase A: CPS94_06940.
  2-Oxoadipate <=> Glutaryl-CoA. 2-Oxoadipate + CoA + NAD+ <=> Glutaryl-CoA + CO2 + NADH + H+ (R01933, EC 1.2.1.-). Catalysed by dihydrolipoyl dehydrogenase: lpdA.
  Deacetylcephalosporin C <=> Cephalosporin C. Cephalosporin C + H2O <=> Deacetylcephalosporin C + Acetate (R03062, EC 3.1.1.41). Catalysed by cephalosporin-C deacetylase: CPS94_10035.
  2,3,4,5-Tetrahydrodipicolinate <=> N-Acetyl-L-2-amino-6-oxopimelate. 2,3,4,5-Tetrahydrodipicolinate + Acetyl-CoA + H2O <=> N-Acetyl-L-2-amino-6-oxopimelate + CoA (R04364, EC 2.3.1.89). Catalysed by tetrahydrodipicolinate N-acetyltransferase: dapD (CPS94_03275).
  D-Glucose 1-phosphate <=> alpha-D-Glucose 6-phosphate (R00959, EC 5.4.2.2). Catalysed by phosphoglucomutase: CPS94_01555.
  alpha-D-Glucose 6-phosphate <=> beta-D-Glucose 6-phosphate (R02739, EC 5.3.1.9). Catalysed by glucose-6-phosphate isomerase: CPS94_06065.
  beta-D-Glucose 6-phosphate <=> D-Glucono-1,5-lactone 6-phosphate. beta-D-Glucose 6-phosphate + NADP+ <=> D-Glucono-1,5-lactone 6-phosphate + NADPH + H+ (R02736, EC 1.1.1.363, 1.1.1.49). Catalysed by glucose-6-phosphate 1-dehydrogenase: CPS94_05535.
  D-Glucono-1,5-lactone 6-phosphate <=> 6-Phospho-D-gluconate. D-Glucono-1,5-lactone 6-phosphate + H2O <=> 6-Phospho-D-gluconate (R02035, EC 3.1.1.31). Catalysed by 6-phosphogluconolactonase: CPS94_02005.
  6-Phospho-D-gluconate <=> D-Ribulose 5-phosphate. 6-Phospho-D-gluconate + NADP+ <=> D-Ribulose 5-phosphate + CO2 + NADPH + H+ (R01528, EC 1.1.1.44). Catalysed by 6-phosphogluconate dehydrogenase: CPS94_04630.
  6-Phospho-D-gluconate <=> D-Ribulose 5-phosphate. 6-Phospho-D-gluconate + NAD+ <=> D-Ribulose 5-phosphate + CO2 + NADH + H+ (R10221, EC 1.1.1.343). Catalysed by 6-phosphogluconate dehydrogenase: CPS94_04630.
  beta-D-Glucose 6-phosphate <=> D-Glucono-1,5-lactone 6-phosphate. beta-D-Glucose 6-phosphate + NAD+ <=> D-Glucono-1,5-lactone 6-phosphate + NADH + H+ (R10907, EC 1.1.1.363). Catalysed by glucose-6-phosphate 1-dehydrogenase: CPS94_05535.
  alpha-D-Glucose 6-phosphate <=> beta-D-Fructose 6-phosphate (R02740, EC 5.3.1.9). Catalysed by glucose-6-phosphate isomerase: CPS94_06065.
  alpha-D-Glucose 6-phosphate <=> D-Fructose 6-phosphate (R13199, EC 5.3.1.9). Catalysed by glucose-6-phosphate isomerase: CPS94_06065.
  D-Glucose 1-phosphate <=> D-Glucose 6-phosphate (R08639, EC 5.4.2.2). Catalysed by phosphoglucomutase: CPS94_01555.
  D-Glucose 6-phosphate <=> D-Glucose. ATP + D-Glucose <=> ADP + D-Glucose 6-phosphate (R00299, EC 2.7.1.2). Catalysed by glucokinase: CPS94_04340.
  D-Glucose 6-phosphate <=> D-Fructose 6-phosphate (R00771, EC 5.3.1.9). Catalysed by glucose-6-phosphate isomerase: CPS94_06065.
  1D-myo-Inositol 3-phosphate <=> myo-Inositol. 1D-myo-Inositol 3-phosphate + H2O <=> myo-Inositol + Orthophosphate (R01187, EC 3.1.3.25). Catalysed by myo-inositol-1(or 4)-monophosphatase: CPS94_04735.
  Starch <=> D-Glucose 1-phosphate. Starch + Orthophosphate <=> Amylose + D-Glucose 1-phosphate (R02111, EC 2.4.1.1). Catalysed by glycogen phosphorylase: CPS94_06160.
  Starch <=> Maltose + Dextrin. Starch <=> Dextrin + Maltose (R02112, EC 3.2.1.133). Catalysed by cyclomaltodextrinase / maltogenic alpha-amylase / neopullulanase: CPS94_07955, CPS94_07965.
  Maltodextrin <=> Maltose. Maltodextrin + H2O <=> Maltose (R11262, EC 3.2.1.133). Catalysed by cyclomaltodextrinase / maltogenic alpha-amylase / neopullulanase: CPS94_07955, CPS94_07965.
  Penicillin <=> Penicilloic acid. Penicillin + H2O <=> Penicilloic acid (R06363, EC 3.5.2.6). Catalysed by beta-lactamase class A: CPS94_07270.
  Fe-coproporphyrin III <=> Coproporphyrin III. Fe-coproporphyrin III + 2 H+ <=> Coproporphyrin III + Fe2+ (R11329, EC 4.99.1.9). Catalysed by protoporphyrin/coproporphyrin ferrochelatase: CPS94_09065.
  AMP <=> ADP. ATP + AMP <=> 2 ADP (R00127, EC 2.7.4.3). Catalysed by adenylate kinase: CPS94_00010.
  IMP <=> 1-(5'-Phosphoribosyl)-5-formamido-4-imidazolecarboxamide. IMP + H2O <=> 1-(5'-Phosphoribosyl)-5-formamido-4-imidazolecarboxamide (R01127, EC 3.5.4.10). Catalysed by phosphoribosylaminoimidazolecarboxamide formyltransferase / IMP cyclohydrolase: purH (CPS94_02140).
  IMP <=> Xanthosine 5'-phosphate. IMP + NAD+ + H2O <=> Xanthosine 5'-phosphate + NADH + H+ (R01130, EC 1.1.1.205). Catalysed by IMP dehydrogenase: CPS94_06595.
  Xanthosine 5'-phosphate <=> Xanthine. Xanthosine 5'-phosphate + Diphosphate <=> Xanthine + 5-Phospho-alpha-D-ribose 1-diphosphate (R02142, EC 2.4.2.22, 2.4.2.8). Catalysed by hypoxanthine phosphoribosyltransferase: hpt (CPS94_07120); xanthine phosphoribosyltransferase: CPS94_00995.
  Xanthosine <=> Xanthine. Xanthosine + Orthophosphate <=> Xanthine + alpha-D-Ribose 1-phosphate (R02297, EC 2.4.2.1). Catalysed by purine-nucleoside phosphorylase: deoD (CPS94_02990).
  L-Asparagine <=> L-Aspartate. ATP + L-Aspartate + Ammonia <=> AMP + Diphosphate + L-Asparagine (R00483, EC 6.3.1.1). Catalysed by aspartate--ammonia ligase: CPS94_01235.
  L-Asparagine <=> L-Aspartate. L-Asparagine + H2O <=> L-Aspartate + Ammonia (R00485, EC 3.5.1.1). Catalysed by L-asparaginase: CPS94_01400.
  L-Asparagine <=> L-Aspartate. ATP + L-Aspartate + L-Glutamine + H2O <=> AMP + Diphosphate + L-Asparagine + L-Glutamate (R00578, EC 6.3.5.4). Catalysed by asparagine synthase (glutamine-hydrolysing): asnB (CPS94_08985).
  (S)-Lactate <=> Pyruvate. (S)-Lactate + NAD+ <=> Pyruvate + NADH + H+ (R00703, EC 1.1.1.27). Catalysed by L-lactate dehydrogenase: CPS94_05635, CPS94_07165.
  Ethanol <=> Acetaldehyde. Ethanol + NAD+ <=> Acetaldehyde + NADH + H+ (R00754, EC 1.1.1.1). Catalysed by acetaldehyde dehydrogenase / alcohol dehydrogenase: CPS94_07335; alcohol dehydrogenase, propanol-preferring: CPS94_10410.
  5-Phosphoribosylamine <=> 5-Phospho-alpha-D-ribose 1-diphosphate. 5-Phosphoribosylamine + Diphosphate + L-Glutamate <=> L-Glutamine + 5-Phospho-alpha-D-ribose 1-diphosphate + H2O (R01072, EC 2.4.2.14). Catalysed by amidophosphoribosyltransferase: CPS94_02125.
  L-Leucine <=> 4-Methyl-2-oxopentanoate. L-Leucine + 2-Oxoglutarate <=> 4-Methyl-2-oxopentanoate + L-Glutamate (R01090, EC 2.6.1.42). Catalysed by branched-chain amino acid aminotransferase: CPS94_09415.
  alpha-D-Glucose <=> beta-D-Glucose (R01602, EC 5.1.3.3). Catalysed by aldose 1-epimerase: CPS94_10730.
  beta-D-Glucose <=> beta-D-Glucose 6-phosphate. ATP + beta-D-Glucose <=> ADP + beta-D-Glucose 6-phosphate (R01600, EC 2.7.1.2). Catalysed by glucokinase: CPS94_04340.
  Apo-[acyl-carrier protein] <=> Acyl-carrier protein. CoA + Apo-[acyl-carrier protein] <=> Adenosine 3',5'-bisphosphate + Acyl-carrier protein (R01625, EC 2.7.8.7). Catalysed by holo-[acyl-carrier protein] synthase: acpS (CPS94_00490).
  alpha-D-Glucose <=> alpha-D-Glucose 6-phosphate. ATP + alpha-D-Glucose <=> ADP + alpha-D-Glucose 6-phosphate (R01786, EC 2.7.1.2). Catalysed by glucokinase: CPS94_04340.
  N6-Acetyl-LL-2,6-diaminoheptanedioate <=> LL-2,6-Diaminoheptanedioate. N6-Acetyl-LL-2,6-diaminoheptanedioate + H2O <=> Acetate + LL-2,6-Diaminoheptanedioate (R02733, EC 3.5.1.47). Catalysed by N-acetyldiaminopimelate deacetylase: CPS94_03280.
  (R,R)-Butane-2,3-diol <=> (R)-Acetoin. (R,R)-Butane-2,3-diol + NAD+ <=> (R)-Acetoin + NADH + H+ (R02946, EC 1.1.1.4). Catalysed by meso-butanediol dehydrogenase / (S,S)-butanediol dehydrogenase / diacetyl reductase: CPS94_08435.
  (S,S)-Butane-2,3-diol <=> (S)-Acetoin. (S,S)-Butane-2,3-diol + NAD+ <=> (S)-Acetoin + NADH + H+ (R03707, EC 1.1.1.76). Catalysed by meso-butanediol dehydrogenase / (S,S)-butanediol dehydrogenase / diacetyl reductase: CPS94_08435.
  5-Phosphoribosylamine <=> 5'-Phosphoribosylglycinamide. ATP + 5-Phosphoribosylamine + Glycine <=> ADP + Orthophosphate + 5'-Phosphoribosylglycinamide (R04144, EC 6.3.4.13). Catalysed by phosphoribosylamine---glycine ligase: CPS94_02145.
  5'-Phosphoribosylglycinamide <=> 5'-Phosphoribosyl-N-formylglycinamide. 10-Formyltetrahydrofolate + 5'-Phosphoribosylglycinamide <=> Tetrahydrofolate + 5'-Phosphoribosyl-N-formylglycinamide (R04325, EC 2.1.2.2). Catalysed by phosphoribosylglycinamide formyltransferase 1: CPS94_02135.
  5'-Phosphoribosyl-N-formylglycinamide <=> 2-(Formamido)-N1-(5'-phosphoribosyl)acetamidine. ATP + 5'-Phosphoribosyl-N-formylglycinamide + L-Glutamine + H2O <=> ADP + Orthophosphate + 2-(Formamido)-N1-(5'-phosphoribosyl)acetamidine + L-Glutamate (R04463, EC 6.3.5.3). Catalysed by phosphoribosylformylglycinamidine synthase subunit PurS: CPS94_02110; phosphoribosylformylglycinamidine synthase subunit PurQ / glutaminase: CPS94_02115; phosphoribosylformylglycinamidine synthase subunit PurL: CPS94_02120.
  2-(Formamido)-N1-(5'-phosphoribosyl)acetamidine <=> Aminoimidazole ribotide. ATP + 2-(Formamido)-N1-(5'-phosphoribosyl)acetamidine <=> ADP + Orthophosphate + Aminoimidazole ribotide (R04208, EC 6.3.3.1). Catalysed by phosphoribosylformylglycinamidine cyclo-ligase: CPS94_02130.
  Aminoimidazole ribotide <=> 5-Carboxyamino-1-(5-phospho-D-ribosyl)imidazole. ATP + Aminoimidazole ribotide + HCO3- <=> ADP + Orthophosphate + 5-Carboxyamino-1-(5-phospho-D-ribosyl)imidazole (R07404, EC 6.3.4.18). Catalysed by 5-(carboxyamino)imidazole ribonucleotide synthase: CPS94_01020, CPS94_02095.
  5-Carboxyamino-1-(5-phospho-D-ribosyl)imidazole <=> 1-(5-Phospho-D-ribosyl)-5-amino-4-imidazolecarboxylate (R07405, EC 5.4.99.18). Catalysed by 5-(carboxyamino)imidazole ribonucleotide mutase: purE (CPS94_02090).
  1-(5-Phospho-D-ribosyl)-5-amino-4-imidazolecarboxylate <=> 1-(5'-Phosphoribosyl)-5-amino-4-(N-succinocarboxamide)-imidazole. ATP + 1-(5-Phospho-D-ribosyl)-5-amino-4-imidazolecarboxylate + L-Aspartate <=> ADP + Orthophosphate + 1-(5'-Phosphoribosyl)-5-amino-4-(N-succinocarboxamide)-imidazole (R04591, EC 6.3.2.6). Catalysed by phosphoribosylaminoimidazole-succinocarboxamide synthase: CPS94_02105.
  1-(5'-Phosphoribosyl)-5-amino-4-(N-succinocarboxamide)-imidazole <=> 1-(5'-Phosphoribosyl)-5-amino-4-imidazolecarboxamide. 1-(5'-Phosphoribosyl)-5-amino-4-(N-succinocarboxamide)-imidazole <=> Fumarate + 1-(5'-Phosphoribosyl)-5-amino-4-imidazolecarboxamide (R04559, EC 4.3.2.2). Catalysed by adenylosuccinate lyase: CPS94_02100.
  1-(5'-Phosphoribosyl)-5-amino-4-imidazolecarboxamide <=> 1-(5'-Phosphoribosyl)-5-formamido-4-imidazolecarboxamide. 10-Formyltetrahydrofolate + 1-(5'-Phosphoribosyl)-5-amino-4-imidazolecarboxamide <=> Tetrahydrofolate + 1-(5'-Phosphoribosyl)-5-formamido-4-imidazolecarboxamide (R04560, EC 2.1.2.3). Catalysed by phosphoribosylaminoimidazolecarboxamide formyltransferase / IMP cyclohydrolase: purH.
  meso-2,3-Butanediol <=> (R)-Acetoin. meso-2,3-Butanediol + NAD+ <=> (R)-Acetoin + NADH + H+ (R10505, EC 1.1.1.-). Catalysed by meso-butanediol dehydrogenase / (S,S)-butanediol dehydrogenase / diacetyl reductase: CPS94_08435.
  UDP-glucose <=> D-Glucose 1-phosphate. UTP + D-Glucose 1-phosphate <=> Diphosphate + UDP-glucose (R00289, EC 2.7.7.9). Catalysed by UTP--glucose-1-phosphate uridylyltransferase: galU (CPS94_06490).
  D-Fructose <=> D-Fructose 6-phosphate. ATP + D-Fructose <=> ADP + D-Fructose 6-phosphate (R00760, EC 2.7.1.4). Catalysed by fructokinase: CPS94_09870.
  Sucrose <=> D-Fructose. Sucrose + H2O <=> D-Fructose + D-Glucose (R00801, EC 3.2.1.20, 3.2.1.26). Catalysed by alpha-glucosidase: CPS94_06155, CPS94_07970; beta-fructofuranosidase: CPS94_07650, CPS94_08020.
  Enzyme N6-(dihydrolipoyl)lysine + NAD+ <=> Enzyme N6-(lipoyl)lysine + NADH + H+ (R07618, EC 1.8.1.4). Catalysed by dihydrolipoyl dehydrogenase: lpdA.
  Sinigrin-6-phosphate + H2O <=> Allyl isothiocyanate + Sulfate + D-Glucose 6-phosphate (R13792, EC 3.2.1.86). Catalysed by 6-phospho-beta-glucosidase: CPS94_00135, CPS94_07260, CPS94_08515, CPS94_08665, CPS94_10235.

[Other genes on the map]
  CPS94_04210: phosphate acyltransferase [K03621; EC 2.3.1.274]

[Modules complete in this genome]
  Cysteine biosynthesis, serine => cysteine (M00021)
  C10-C20 isoprenoid biosynthesis, bacteria (M00364)
  Threonine biosynthesis, aspartate => homoserine => threonine (M00018)
  dTDP-L-Rha biosynthesis, Glc-1P => dTDP-L-Rha (M00793)

[Related pathways]
  Glycolysis / Gluconeogenesis; Citrate cycle (TCA cycle); Pentose phosphate pathway; Ascorbate and aldarate metabolism; Ubiquinone and other terpenoid-quinone biosynthesis; Arginine biosynthesis; Purine metabolism; Alanine, aspartate and glutamate metabolism; Glycine, serine and threonine metabolism; Monobactam biosynthesis; Cysteine and methionine metabolism; Valine, leucine and isoleucine degradation; Valine, leucine and isoleucine biosynthesis; Lysine biosynthesis; Penicillin and cephalosporin biosynthesis; Carbapenem biosynthesis; Phenylalanine, tyrosine and tryptophan biosynthesis; Cyanoamino acid metabolism; Starch and sucrose metabolism; Streptomycin biosynthesis; Polyketide sugar unit biosynthesis; Acarbose and validamycin biosynthesis; Glycerophospholipid metabolism; Glyoxylate and dicarboxylate metabolism; Butanoate metabolism; Riboflavin metabolism; Pantothenate and CoA biosynthesis; Porphyrin metabolism; Terpenoid backbone biosynthesis
